Cecum.out.p_ctg.gfa.seq.fa.len.circular.fa.045 (ParkinsonLab/ChickenGIT_modeling): L-arginine degradation I (arginase pathway)
Organism: an organism or community that the file does not name
6 reactions and 1 gene.

1. L-Glutamate 5-semialdehyde:NAD+ oxidoreductase, EC 1.2.1.88, 1.5.1.12
   H2O + NAD + L-Glutamate5-semialdehyde => 2 H+ + NADH + L-Glutamate  (cytosol)
   Genes: Cecum_out_p_ctg_gfa_seq_fa_len_circular__1159618_1158191

2. (S)-1-pyrroline-5-carboxylate:NAD+ oxidoreductase, EC 1.2.1.88, 1.5.1.12
   2 H2O + NAD + 1-Pyrroline-5-carboxylate => H+ + NADH + L-Glutamate  (cytosol)
   Genes: Cecum_out_p_ctg_gfa_seq_fa_len_circular__1159618_1158191

3. (S)-1-pyrroline-5-carboxylate:NADP+ oxidoreductase, EC 1.2.1.88, 1.5.1.12
   2 H2O + NADP + 1-Pyrroline-5-carboxylate => H+ + L-Glutamate + NADPH  (cytosol)
   Genes: Cecum_out_p_ctg_gfa_seq_fa_len_circular__1159618_1158191

4. L-1-Pyrroline-3-hydroxy-5-carboxylate:NAD+ oxidoreductase, EC 1.2.1.88, 1.5.1.12
   2 H2O + NAD + 3-Hydroxy-L-1-pyrroline-5-carboxylate <=> H+ + NADH + 4-Hydroxy-L-glutamate  (cytosol)
   Genes: Cecum_out_p_ctg_gfa_seq_fa_len_circular__1159618_1158191

5. L-1-Pyrroline-3-hydroxy-5-carboxylate:NADP+ oxidoreductase, EC 1.2.1.88, 1.5.1.12
   2 H2O + NADP + 3-Hydroxy-L-1-pyrroline-5-carboxylate <=> H+ + NADPH + 4-Hydroxy-L-glutamate  (cytosol)
   Genes: Cecum_out_p_ctg_gfa_seq_fa_len_circular__1159618_1158191

6. L-erythro-4-Hydroxyglutamate:NAD+ oxidoreductase, EC 1.2.1.88, 1.5.1.12
   2 H+ + NADH + 4-Hydroxy-L-glutamate <=> H2O + NAD + L-4-Hydroxyglutamatesemialdehyde  (cytosol)
   Genes: Cecum_out_p_ctg_gfa_seq_fa_len_circular__1159618_1158191